Pathway: Metabolic pathways - Pigmentiphaga sp. H8 (part 2 of 9)
KEGG pathway pig01100
Organism: Pigmentiphaga sp. H8 (Prokaryotes > Bacteria > Betaproteobacteria > Pigmentiphaga)
Genes are placed on KEGG's reference pathway by orthology. The organism may not use every step.

## Citrate cycle (TCA cycle, Krebs cycle) (module M00009, complete in this genome)
4) 2-Oxoglutarate + Enzyme N6-(lipoyl)lysine => [Dihydrolipoyllysine-residue succinyltransferase] S-succinyldihydrolipoyllysine. 2-Oxoglutarate + Thiamin diphosphate <=> 3-Carboxy-1-hydroxypropyl-ThPP + CO2 (R00621, EC 1.2.4.2). Catalysed by 2-oxoglutarate dehydrogenase E1 component: EGT29_12845. Then: 3-Carboxy-1-hydroxypropyl-ThPP + Enzyme N6-(lipoyl)lysine <=> [Dihydrolipoyllysine-residue succinyltransferase] S-succinyldihydrolipoyllysine + Thiamin diphosphate (R03316, EC 1.2.4.2). Catalysed by 2-oxoglutarate dehydrogenase E1 component: EGT29_12845. Alternatively: 2-Oxoglutarate + Enzyme N6-(lipoyl)lysine <=> [Dihydrolipoyllysine-residue succinyltransferase] S-succinyldihydrolipoyllysine + CO2 (R01700, EC 1.2.4.2). Catalysed by 2-oxoglutarate dehydrogenase E1 component: EGT29_12845.
5) [Dihydrolipoyllysine-residue succinyltransferase] S-succinyldihydrolipoyllysine => Succinyl-CoA + Enzyme N6-(dihydrolipoyl)lysine. Succinyl-CoA + Enzyme N6-(dihydrolipoyl)lysine <=> CoA + [Dihydrolipoyllysine-residue succinyltransferase] S-succinyldihydrolipoyllysine (R02570, EC 2.3.1.61). Catalysed by 2-oxoglutarate dehydrogenase E2 component (dihydrolipoamide succinyltransferase): odhB (EGT29_12850).
6) Enzyme N6-(dihydrolipoyl)lysine <=> Enzyme N6-(lipoyl)lysine. Enzyme N6-(dihydrolipoyl)lysine + NAD+ <=> Enzyme N6-(lipoyl)lysine + NADH + H+ (R07618, EC 1.8.1.4). Catalysed by dihydrolipoyl dehydrogenase: lpdA (EGT29_11740), lpdA (EGT29_12855).
7) Succinyl-CoA <=> Succinate. ATP + Succinate + CoA <=> ADP + Orthophosphate + Succinyl-CoA (R00405, EC 6.2.1.5). Catalysed by succinyl-CoA synthetase alpha subunit: sucD (EGT29_20205); succinyl-CoA synthetase beta subunit: EGT29_20210.
8) Succinate <=> Fumarate. Quinone + Succinate <=> Hydroquinone + Fumarate (R02164, EC 1.3.5.1). Catalysed by succinate dehydrogenase flavoprotein subunit: EGT29_06865, EGT29_12790; succinate dehydrogenase iron-sulfur subunit: EGT29_12795; succinate dehydrogenase cytochrome b subunit: sdhC (EGT29_12780); succinate dehydrogenase membrane anchor subunit: sdhD (EGT29_12785).
9) Fumarate <=> (S)-Malate. (S)-Malate <=> Fumarate + H2O (R01082, EC 4.2.1.2). Catalysed by fumarate hydratase, class I: EGT29_07420; fumarate hydratase subunit alpha: EGT29_00990, EGT29_25780; fumarate hydratase subunit beta: EGT29_00985, EGT29_25785; fumarate hydratase, class II: fumC (EGT29_20845).
10) (S)-Malate <=> Oxaloacetate. (S)-Malate + NAD+ <=> Oxaloacetate + NADH + H+ (R00342, EC 1.1.1.37). Catalysed by malate dehydrogenase: EGT29_12770.

## Valine/isoleucine biosynthesis, pyruvate => valine / 2-oxobutanoate => isoleucine (module M00019, complete in this genome)
1) Pyruvate <=> (S)-2-Acetolactate. (S)-2-Acetolactate + CO2 <=> 2 Pyruvate (R00226, EC 2.2.1.6). Catalysed by acetolactate synthase I/II/III large subunit: EGT29_01830, EGT29_02060, EGT29_02155, EGT29_02370, EGT29_03280, EGT29_05175, EGT29_06195, EGT29_10180, EGT29_13735, EGT29_15735, EGT29_16765, EGT29_16775, EGT29_17220, EGT29_19435, EGT29_23165, EGT29_23765, EGT29_23835, EGT29_24115, EGT29_25040, EGT29_26350; acetolactate synthase I/III small subunit: ilvN (EGT29_17215).
2) (S)-2-Acetolactate <=> 3-Hydroxy-3-methyl-2-oxobutanoic acid (R05071, EC 1.1.1.86). Catalysed by ketol-acid reductoisomerase: ilvC (EGT29_17210).
3) 3-Hydroxy-3-methyl-2-oxobutanoic acid => (R)-2,3-Dihydroxy-3-methylbutanoate. (R)-2,3-Dihydroxy-3-methylbutanoate + NADP+ <=> 3-Hydroxy-3-methyl-2-oxobutanoic acid + NADPH + H+ (R04440, EC 1.1.1.86). Catalysed by ketol-acid reductoisomerase: ilvC.
  Alternative to steps 2-3: (S)-2-Acetolactate => (R)-2,3-Dihydroxy-3-methylbutanoate. (R)-2,3-Dihydroxy-3-methylbutanoate + NADP+ <=> (S)-2-Acetolactate + NADPH + H+ (R04439, EC 1.1.1.86). Catalysed by ketol-acid reductoisomerase: ilvC.
4) (R)-2,3-Dihydroxy-3-methylbutanoate <=> 3-Methyl-2-oxobutanoic acid. (R)-2,3-Dihydroxy-3-methylbutanoate <=> 3-Methyl-2-oxobutanoic acid + H2O (R04441, EC 4.2.1.9). Catalysed by dihydroxy-acid dehydratase: EGT29_11685, EGT29_13915, ilvD (EGT29_24450).
5) 3-Methyl-2-oxobutanoic acid <=> L-Valine. L-Valine + 2-Oxoglutarate <=> 3-Methyl-2-oxobutanoic acid + L-Glutamate (R01214, EC 2.6.1.42). Catalysed by branched-chain amino acid aminotransferase: EGT29_06220, EGT29_28150.
6) New starting compound: 2-Oxobutanoate <=> (S)-2-Aceto-2-hydroxybutanoate. Pyruvate + 2-Oxobutanoate <=> (S)-2-Aceto-2-hydroxybutanoate + CO2 (R08648, EC 2.2.1.6). Catalysed by acetolactate synthase I/II/III large subunit: EGT29_01830, EGT29_02060, EGT29_02155, EGT29_02370, EGT29_03280, EGT29_05175, EGT29_06195, EGT29_10180, EGT29_13735, EGT29_15735, EGT29_16765, EGT29_16775, EGT29_17220, EGT29_19435, EGT29_23165, EGT29_23765, EGT29_23835, EGT29_24115, EGT29_25040, EGT29_26350; acetolactate synthase I/III small subunit: ilvN.
7) (S)-2-Aceto-2-hydroxybutanoate <=> (R)-3-Hydroxy-3-methyl-2-oxopentanoate (R05069, EC 1.1.1.86). Catalysed by ketol-acid reductoisomerase: ilvC.
8) (R)-3-Hydroxy-3-methyl-2-oxopentanoate => (R)-2,3-Dihydroxy-3-methylpentanoate. (R)-2,3-Dihydroxy-3-methylpentanoate + NADP+ <=> (R)-3-Hydroxy-3-methyl-2-oxopentanoate + NADPH + H+ (R05068, EC 1.1.1.86). Catalysed by ketol-acid reductoisomerase: ilvC.
9) (R)-2,3-Dihydroxy-3-methylpentanoate <=> (S)-3-Methyl-2-oxopentanoic acid. (R)-2,3-Dihydroxy-3-methylpentanoate <=> (S)-3-Methyl-2-oxopentanoic acid + H2O (R05070, EC 4.2.1.9). Catalysed by dihydroxy-acid dehydratase: EGT29_11685, EGT29_13915, ilvD.
10) (S)-3-Methyl-2-oxopentanoic acid <=> L-Isoleucine. L-Isoleucine + 2-Oxoglutarate <=> (S)-3-Methyl-2-oxopentanoic acid + L-Glutamate (R02199, EC 2.6.1.42). Catalysed by branched-chain amino acid aminotransferase: EGT29_06220, EGT29_28150.

## Heme biosynthesis, plants and bacteria, glutamate => heme (module M00121, complete in this genome)
1) L-Glutamate <=> L-Glutamyl-tRNA(Glu). tRNA(Glu) + L-Glutamate + ATP <=> L-Glutamyl-tRNA(Glu) + Diphosphate + AMP (R05578, EC 6.1.1.17). Catalysed by glutamyl-tRNA synthetase: EGT29_05895.
2) L-Glutamyl-tRNA(Glu) <=> (S)-4-Amino-5-oxopentanoate. L-Glutamyl-tRNA(Glu) + NADPH + H+ <=> (S)-4-Amino-5-oxopentanoate + tRNA(Glu) + NADP+ (R04109, EC 1.2.1.70). Catalysed by glutamyl-tRNA reductase: EGT29_24300.
3) (S)-4-Amino-5-oxopentanoate <=> 5-Aminolevulinate. 5-Aminolevulinate <=> (S)-4-Amino-5-oxopentanoate (R02272, EC 5.4.3.8). Catalysed by glutamate-1-semialdehyde 2,1-aminomutase: hemL (EGT29_04555).
4) 5-Aminolevulinate <=> Porphobilinogen. 2 5-Aminolevulinate <=> Porphobilinogen + 2 H2O (R00036, EC 4.2.1.24). Catalysed by porphobilinogen synthase: hemB (EGT29_03215).
5) Porphobilinogen <=> Hydroxymethylbilane. 4 Porphobilinogen + H2O <=> Hydroxymethylbilane + 4 Ammonia (R00084, EC 2.5.1.61). Catalysed by hydroxymethylbilane synthase: EGT29_20160.
6) Hydroxymethylbilane <=> Uroporphyrinogen III. Hydroxymethylbilane <=> Uroporphyrinogen III + H2O (R03165, EC 4.2.1.75). Catalysed by uroporphyrinogen-III synthase: EGT29_20155.
7) Uroporphyrinogen III <=> Coproporphyrinogen III. Uroporphyrinogen III <=> Coproporphyrinogen III + 4 CO2 (R03197, EC 4.1.1.37). Catalysed by uroporphyrinogen decarboxylase: EGT29_27435.
8) Coproporphyrinogen III <=> Protoporphyrinogen IX. Coproporphyrinogen III + Oxygen <=> Protoporphyrinogen IX + 2 CO2 + 2 H2O (R03220, EC 1.3.3.3). Catalysed by coproporphyrinogen III oxidase: EGT29_09060.
9) Protoporphyrinogen IX <=> Protoporphyrin. Protoporphyrinogen IX + 3 Oxygen <=> Protoporphyrin + 3 Hydrogen peroxide (R03222, EC 1.3.3.4). Catalysed by protoporphyrinogen/coproporphyrinogen III oxidase: EGT29_02375. Alternatively: Protoporphyrinogen IX + 3 Acceptor <=> Protoporphyrin + 3 Reduced acceptor (R12605, EC 1.3.99.-). Catalysed by protoporphyrinogen IX oxidase: EGT29_09225.
10) Protoporphyrin <=> Heme. Protoporphyrin + Fe2+ <=> Heme + 2 H+ (R00310, EC 4.98.1.1). Catalysed by protoporphyrin/coproporphyrin ferrochelatase: EGT29_17640.

## Histidine biosynthesis, PRPP => histidine (module M00026, complete in this genome)
1) 5-Phospho-alpha-D-ribose 1-diphosphate <=> 1-(5-Phospho-D-ribosyl)-ATP. 1-(5-Phospho-D-ribosyl)-ATP + Diphosphate <=> ATP + 5-Phospho-alpha-D-ribose 1-diphosphate (R01071, EC 2.4.2.17). Catalysed by ATP phosphoribosyltransferase: EGT29_24865; ATP phosphoribosyltransferase regulatory subunit: EGT29_13460.
2) 1-(5-Phospho-D-ribosyl)-ATP <=> Phosphoribosyl-AMP. 1-(5-Phospho-D-ribosyl)-ATP + H2O <=> Phosphoribosyl-AMP + Diphosphate (R04035, EC 3.6.1.31). Catalysed by phosphoribosyl-ATP pyrophosphohydrolase: EGT29_24830.
3) Phosphoribosyl-AMP <=> 5-(5-Phospho-D-ribosylaminoformimino)-1-(5-phosphoribosyl)-imidazole-4-carboxamide. Phosphoribosyl-AMP + H2O <=> 5-(5-Phospho-D-ribosylaminoformimino)-1-(5-phosphoribosyl)-imidazole-4-carboxamide (R04037, EC 3.5.4.19). Catalysed by phosphoribosyl-AMP cyclohydrolase: hisI (EGT29_24835).
4) 5-(5-Phospho-D-ribosylaminoformimino)-1-(5-phosphoribosyl)-imidazole-4-carboxamide <=> N-(5'-Phospho-D-1'-ribulosylformimino)-5-amino-1-(5''-phospho-D-ribosyl)-4-imidazolecarboxamide (R04640, EC 5.3.1.16). Catalysed by phosphoribosylformimino-5-aminoimidazole carboxamide ribotide isomerase: hisA (EGT29_24845).
5) N-(5'-Phospho-D-1'-ribulosylformimino)-5-amino-1-(5''-phospho-D-ribosyl)-4-imidazolecarboxamide <=> D-erythro-1-(Imidazol-4-yl)glycerol 3-phosphate. N-(5'-Phospho-D-1'-ribulosylformimino)-5-amino-1-(5''-phospho-D-ribosyl)-4-imidazolecarboxamide + L-Glutamine <=> D-erythro-1-(Imidazol-4-yl)glycerol 3-phosphate + 1-(5'-Phosphoribosyl)-5-amino-4-imidazolecarboxamide + L-Glutamate (R04558, EC 4.3.2.10). Catalysed by imidazole glycerol-phosphate synthase subunit HisF: hisF (EGT29_24840); imidazole glycerol-phosphate synthase subunit HisH: hisH (EGT29_24850).
6) D-erythro-1-(Imidazol-4-yl)glycerol 3-phosphate <=> 3-(Imidazol-4-yl)-2-oxopropyl phosphate. D-erythro-1-(Imidazol-4-yl)glycerol 3-phosphate <=> 3-(Imidazol-4-yl)-2-oxopropyl phosphate + H2O (R03457, EC 4.2.1.19). Catalysed by imidazoleglycerol-phosphate dehydratase: hisB (EGT29_24855).
7) 3-(Imidazol-4-yl)-2-oxopropyl phosphate <=> L-Histidinol phosphate. L-Histidinol phosphate + 2-Oxoglutarate <=> 3-(Imidazol-4-yl)-2-oxopropyl phosphate + L-Glutamate (R03243, EC 2.6.1.9). Catalysed by histidinol-phosphate aminotransferase: EGT29_19810.
8) L-Histidinol phosphate <=> L-Histidinol. L-Histidinol phosphate + H2O <=> L-Histidinol + Orthophosphate (R03013, EC 3.1.3.15). Catalysed by histidinol-phosphatase: EGT29_19825.
9) L-Histidinol <=> L-Histidinal. L-Histidinol + NAD+ <=> L-Histidinal + NADH + H+ (R03012, EC 1.1.1.23). Catalysed by histidinol dehydrogenase: hisD (EGT29_24860).
10) L-Histidinal <=> L-Histidine. L-Histidinal + H2O + NAD+ <=> L-Histidine + NADH + H+ (R01163, EC 1.1.1.23). Catalysed by histidinol dehydrogenase: hisD.

## Lysine biosynthesis, succinyl-DAP pathway, aspartate => lysine (module M00016, complete in this genome)
1) L-Aspartate <=> 4-Phospho-L-aspartate. ATP + L-Aspartate <=> ADP + 4-Phospho-L-aspartate (R00480, EC 2.7.2.4). Catalysed by aspartate kinase: EGT29_09760.
2) 4-Phospho-L-aspartate <=> L-Aspartate 4-semialdehyde. L-Aspartate 4-semialdehyde + Orthophosphate + NADP+ <=> 4-Phospho-L-aspartate + NADPH + H+ (R02291, EC 1.2.1.11). Catalysed by aspartate-semialdehyde dehydrogenase: asd (EGT29_16030).
3) L-Aspartate 4-semialdehyde <=> (2S,4S)-4-Hydroxy-2,3,4,5-tetrahydrodipicolinate. L-Aspartate 4-semialdehyde + Pyruvate <=> (2S,4S)-4-Hydroxy-2,3,4,5-tetrahydrodipicolinate + H2O (R10147, EC 4.3.3.7). Catalysed by 4-hydroxy-tetrahydrodipicolinate synthase: EGT29_06070, EGT29_06540, EGT29_09305, EGT29_11310, dapA (EGT29_16260), EGT29_20075, EGT29_25075, EGT29_25585.
4) (2S,4S)-4-Hydroxy-2,3,4,5-tetrahydrodipicolinate <=> 2,3,4,5-Tetrahydrodipicolinate. 2,3,4,5-Tetrahydrodipicolinate + NAD+ + H2O <=> (2S,4S)-4-Hydroxy-2,3,4,5-tetrahydrodipicolinate + NADH + H+ (R04198, EC 1.17.1.8). Catalysed by 4-hydroxy-tetrahydrodipicolinate reductase: EGT29_17670. Alternatively: 2,3,4,5-Tetrahydrodipicolinate + NADP+ + H2O <=> (2S,4S)-4-Hydroxy-2,3,4,5-tetrahydrodipicolinate + NADPH + H+ (R04199, EC 1.17.1.8). Catalysed by 4-hydroxy-tetrahydrodipicolinate reductase: EGT29_17670.
5) 2,3,4,5-Tetrahydrodipicolinate <=> N-Succinyl-2-L-amino-6-oxoheptanedioate. Succinyl-CoA + 2,3,4,5-Tetrahydrodipicolinate + H2O <=> CoA + N-Succinyl-2-L-amino-6-oxoheptanedioate (R04365, EC 2.3.1.117). Catalysed by 2,3,4,5-tetrahydropyridine-2,6-dicarboxylate N-succinyltransferase: dapD (EGT29_15555).
6) N-Succinyl-2-L-amino-6-oxoheptanedioate <=> N-Succinyl-LL-2,6-diaminoheptanedioate. N-Succinyl-LL-2,6-diaminoheptanedioate + 2-Oxoglutarate <=> N-Succinyl-2-L-amino-6-oxoheptanedioate + L-Glutamate (R04475, EC 2.6.1.17). Catalysed by acetylornithine/N-succinyldiaminopimelate aminotransferase: EGT29_07215; N-succinyldiaminopimelate aminotransferase: EGT29_15550.
7) N-Succinyl-LL-2,6-diaminoheptanedioate <=> LL-2,6-Diaminoheptanedioate. N-Succinyl-LL-2,6-diaminoheptanedioate + H2O <=> Succinate + LL-2,6-Diaminoheptanedioate (R02734, EC 3.5.1.18). Catalysed by succinyl-diaminopimelate desuccinylase: EGT29_15560.
8) LL-2,6-Diaminoheptanedioate <=> meso-2,6-Diaminoheptanedioate (R02735, EC 5.1.1.7). Catalysed by diaminopimelate epimerase: EGT29_25250.
9) meso-2,6-Diaminoheptanedioate <=> L-Lysine. meso-2,6-Diaminoheptanedioate <=> L-Lysine + CO2 (R00451, EC 4.1.1.20). Catalysed by diaminopimelate decarboxylase: lysA (EGT29_03490).

## Pimeloyl-ACP biosynthesis, BioC-BioH pathway, malonyl-ACP => pimeloyl-ACP (module M00572, complete in this genome)
1) Malonyl-[acyl-carrier protein] <=> Malonyl-[acp] methyl ester. S-Adenosyl-L-methionine + Malonyl-[acyl-carrier protein] <=> S-Adenosyl-L-homocysteine + Malonyl-[acp] methyl ester (R09543, EC 2.1.1.197). Catalysed by malonyl-CoA O-methyltransferase: EGT29_24995.
2) Malonyl-[acp] methyl ester <=> 3-Ketoglutaryl-[acp] methyl ester. Malonyl-[acp] methyl ester + Malonyl-[acyl-carrier protein] <=> 3-Ketoglutaryl-[acp] methyl ester + CO2 + Acyl-carrier protein (R10115, EC 2.3.1.179). Catalysed by 3-oxoacyl-[acyl-carrier-protein] synthase II: fabF.
3) 3-Ketoglutaryl-[acp] methyl ester <=> 3-Hydroxyglutaryl-[acp] methyl ester. 3-Ketoglutaryl-[acp] methyl ester + NADPH + H+ <=> 3-Hydroxyglutaryl-[acp] methyl ester + NADP+ (R10116, EC 1.1.1.100). Catalysed by 3-oxoacyl-[acyl-carrier protein] reductase: EGT29_01775, EGT29_02165, EGT29_05205, EGT29_08890, EGT29_10440, EGT29_11320, fabG, EGT29_16475, EGT29_18225, EGT29_20080, EGT29_20860, EGT29_22060, EGT29_22635, EGT29_23730, EGT29_24120.
4) 3-Hydroxyglutaryl-[acp] methyl ester <=> Enoylglutaryl-[acp] methyl ester. 3-Hydroxyglutaryl-[acp] methyl ester <=> Enoylglutaryl-[acp] methyl ester + H2O (R10117, EC 4.2.1.59). Catalysed by 3-hydroxyacyl-[acyl-carrier-protein] dehydratase: fabZ.
5) Enoylglutaryl-[acp] methyl ester <=> Glutaryl-[acp] methyl ester. Enoylglutaryl-[acp] methyl ester + NADPH + H+ <=> Glutaryl-[acp] methyl ester + NADP+ (R10118, EC 1.3.1.10). Catalysed by enoyl-[acyl-carrier protein] reductase I: fabI.
6) Glutaryl-[acp] methyl ester <=> 3-Ketopimeloyl-[acp] methyl ester. Glutaryl-[acp] methyl ester + Malonyl-[acyl-carrier protein] <=> 3-Ketopimeloyl-[acp] methyl ester + CO2 + Acyl-carrier protein (R10119, EC 2.3.1.179). Catalysed by 3-oxoacyl-[acyl-carrier-protein] synthase II: fabF.
7) 3-Ketopimeloyl-[acp] methyl ester <=> 3-Hydroxypimeloyl-[acp] methyl ester. 3-Ketopimeloyl-[acp] methyl ester + NADPH + H+ <=> 3-Hydroxypimeloyl-[acp] methyl ester + NADP+ (R10120, EC 1.1.1.100). Catalysed by 3-oxoacyl-[acyl-carrier protein] reductase: EGT29_01775, EGT29_02165, EGT29_05205, EGT29_08890, EGT29_10440, EGT29_11320, fabG, EGT29_16475, EGT29_18225, EGT29_20080, EGT29_20860, EGT29_22060, EGT29_22635, EGT29_23730, EGT29_24120.
8) 3-Hydroxypimeloyl-[acp] methyl ester <=> Enoylpimeloyl-[acp] methyl ester. 3-Hydroxypimeloyl-[acp] methyl ester <=> Enoylpimeloyl-[acp] methyl ester + H2O (R10121, EC 4.2.1.59). Catalysed by 3-hydroxyacyl-[acyl-carrier-protein] dehydratase: fabZ.
9) Enoylpimeloyl-[acp] methyl ester <=> Pimeloyl-[acyl-carrier protein] methyl ester. Enoylpimeloyl-[acp] methyl ester + NADPH + H+ <=> Pimeloyl-[acyl-carrier protein] methyl ester + NADP+ (R10122, EC 1.3.1.10). Catalysed by enoyl-[acyl-carrier protein] reductase I: fabI.
10) Pimeloyl-[acyl-carrier protein] methyl ester <=> Pimeloyl-[acyl-carrier protein]. Pimeloyl-[acyl-carrier protein] methyl ester + H2O <=> Pimeloyl-[acyl-carrier protein] + Methanol (R09725, EC 3.1.1.85). Catalysed by pimeloyl-[acyl-carrier protein] methyl ester esterase: EGT29_11455.

## Gluconeogenesis, oxaloacetate => fructose-6P (module M00003, complete in this genome)
1) Oxaloacetate <=> Phosphoenolpyruvate. GTP + Oxaloacetate <=> GDP + Phosphoenolpyruvate + CO2 (R00431, EC 4.1.1.32). Catalysed by phosphoenolpyruvate carboxykinase (GTP): EGT29_27815. Alternatively: ITP + Oxaloacetate <=> IDP + Phosphoenolpyruvate + CO2 (R00726, EC 4.1.1.32). Catalysed by phosphoenolpyruvate carboxykinase (GTP): EGT29_27815.
2) Phosphoenolpyruvate <=> 2-Phospho-D-glycerate. 2-Phospho-D-glycerate <=> Phosphoenolpyruvate + H2O (R00658, EC 4.2.1.11). Catalysed by enolase 1/2/3: EGT29_11185.
3) 2-Phospho-D-glycerate <=> 3-Phospho-D-glycerate (R01518, EC 5.4.2.11). Catalysed by 2,3-bisphosphoglycerate-dependent phosphoglycerate mutase: EGT29_25145; 2,3-bisphosphoglycerate-dependent phosphoglycerate mutase: EGT29_22590.
4) 3-Phospho-D-glycerate <=> 3-Phospho-D-glyceroyl phosphate. ATP + 3-Phospho-D-glycerate <=> ADP + 3-Phospho-D-glyceroyl phosphate (R01512, EC 2.7.2.3). Catalysed by phosphoglycerate kinase: EGT29_21835.
5) 3-Phospho-D-glyceroyl phosphate <=> D-Glyceraldehyde 3-phosphate. D-Glyceraldehyde 3-phosphate + Orthophosphate + NAD+ <=> 3-Phospho-D-glyceroyl phosphate + NADH + H+ (R01061, EC 1.2.1.12). Catalysed by glyceraldehyde 3-phosphate dehydrogenase (phosphorylating): gap (EGT29_21840).
6) D-Glyceraldehyde 3-phosphate <=> Glycerone phosphate (R01015, EC 5.3.1.1). Catalysed by triosephosphate isomerase (TIM): EGT29_10820.
7) Glycerone phosphate + D-Glyceraldehyde 3-phosphate <=> D-Fructose 1,6-bisphosphate. D-Fructose 1,6-bisphosphate <=> Glycerone phosphate + D-Glyceraldehyde 3-phosphate (R01068, EC 4.1.2.13). Catalysed by fructose-bisphosphate aldolase, class II: EGT29_21825.
8) D-Fructose 1,6-bisphosphate <=> D-Fructose 6-phosphate. D-Fructose 1,6-bisphosphate + H2O <=> D-Fructose 6-phosphate + Orthophosphate (R00762, EC 3.1.3.11). Catalysed by fructose-1,6-bisphosphatase I: EGT29_09155.

## Deoxyribonucleotide biosynthesis, ADP/GDP/CDP/UDP => dATP/dGTP/dCTP/dUTP (module M00053, complete in this genome)
1) ADP <=> dADP. dADP + Thioredoxin disulfide + H2O <=> Thioredoxin + ADP (R02017, EC 1.17.4.1). Catalysed by ribonucleoside-diphosphate reductase alpha chain: EGT29_22970; ribonucleoside-diphosphate reductase beta chain: EGT29_22975.
2) dADP <=> dATP. ATP + dADP <=> ADP + dATP (R01137, EC 2.7.4.6). Catalysed by nucleoside-diphosphate kinase: EGT29_13390.
3) New starting compound: GDP <=> dGDP. dGDP + Thioredoxin disulfide + H2O <=> GDP + Thioredoxin (R02019, EC 1.17.4.1). Catalysed by ribonucleoside-diphosphate reductase alpha chain: EGT29_22970; ribonucleoside-diphosphate reductase beta chain: EGT29_22975.
4) dGDP <=> dGTP. ATP + dGDP <=> ADP + dGTP (R01857, EC 2.7.4.6). Catalysed by nucleoside-diphosphate kinase: EGT29_13390.
5) New starting compound: CDP <=> dCDP. dCDP + Thioredoxin disulfide + H2O <=> Thioredoxin + CDP (R02024, EC 1.17.4.1). Catalysed by ribonucleoside-diphosphate reductase alpha chain: EGT29_22970; ribonucleoside-diphosphate reductase beta chain: EGT29_22975.
6) dCDP <=> dCTP. ATP + dCDP <=> ADP + dCTP (R02326, EC 2.7.4.6). Catalysed by nucleoside-diphosphate kinase: EGT29_13390.
7) New starting compound: UDP <=> dUDP. dUDP + Thioredoxin disulfide + H2O <=> Thioredoxin + UDP (R02018, EC 1.17.4.1). Catalysed by ribonucleoside-diphosphate reductase alpha chain: EGT29_22970; ribonucleoside-diphosphate reductase beta chain: EGT29_22975.
8) dUDP <=> dUTP. ATP + dUDP <=> ADP + dUTP (R02331, EC 2.7.4.6). Catalysed by nucleoside-diphosphate kinase: EGT29_13390.

## Methylcitrate cycle (module M00982, complete in this genome)
1) Oxaloacetate + Propanoyl-CoA <=> 2-Methylcitrate. 2-Methylcitrate + CoA <=> Propanoyl-CoA + Oxaloacetate + H2O (R00931, EC 2.3.3.5). Catalysed by 2-methylcitrate synthase: EGT29_19655.
2) 2-Methylcitrate <=> 2-Methyl-trans-aconitate. Reaction R11263. No gene is listed for this step.
3) 2-Methyl-trans-aconitate <=> (Z)-But-2-ene-1,2,3-tricarboxylate (R11264, EC 5.3.3.-). Catalysed by 2-methylaconitate isomerase: EGT29_09710, prpF (EGT29_19550), EGT29_21005.
  Alternative to steps 2-3: 2-Methylcitrate <=> (Z)-But-2-ene-1,2,3-tricarboxylate. 2-Methylcitrate <=> (Z)-But-2-ene-1,2,3-tricarboxylate + H2O (R04424, EC 4.2.1.79). Catalysed by 2-methylcitrate dehydratase: EGT29_18235, EGT29_19650, EGT29_21440, EGT29_22655.
4) (Z)-But-2-ene-1,2,3-tricarboxylate <=> (2S,3R)-3-Hydroxybutane-1,2,3-tricarboxylate. (2S,3R)-3-Hydroxybutane-1,2,3-tricarboxylate <=> (Z)-But-2-ene-1,2,3-tricarboxylate + H2O (R04425, EC 4.2.1.99). Catalysed by aconitate hydratase 2 / 2-methylisocitrate dehydratase: acnB; aconitate hydratase A / 2-methylisocitrate dehydratase: acnA.
5) (2S,3R)-3-Hydroxybutane-1,2,3-tricarboxylate <=> Succinate. (2S,3R)-3-Hydroxybutane-1,2,3-tricarboxylate <=> Pyruvate + Succinate (R00409, EC 4.1.3.30). Catalysed by isocitrate/methylisocitrate lyase: aceA (EGT29_12840); methylisocitrate lyase: EGT29_19660.
6) Succinate <=> Fumarate. Reaction R02164 (EGT29_06865, EGT29_12790, EGT29_12795, sdhC, sdhD), as in step 8 of module M00009.
7) Fumarate <=> (S)-Malate. Reaction R01082 (EGT29_07420, EGT29_00990, EGT29_25780, EGT29_00985, EGT29_25785, fumC), as in step 9 of module M00009.
8) (S)-Malate <=> Oxaloacetate. Reaction R00342 (EGT29_12770), as in step 10 of module M00009.

## Shikimate pathway, phosphoenolpyruvate + erythrose-4P => chorismate (module M00022, complete in this genome)
1) Phosphoenolpyruvate + D-Erythrose 4-phosphate <=> 2-Dehydro-3-deoxy-D-arabino-heptonate 7-phosphate. Phosphoenolpyruvate + D-Erythrose 4-phosphate + H2O <=> 2-Dehydro-3-deoxy-D-arabino-heptonate 7-phosphate + Orthophosphate (R01826, EC 2.5.1.54). Catalysed by 3-deoxy-7-phosphoheptulonate synthase: EGT29_06375.
2) 2-Dehydro-3-deoxy-D-arabino-heptonate 7-phosphate <=> 3-Dehydroquinate. 2-Dehydro-3-deoxy-D-arabino-heptonate 7-phosphate <=> 3-Dehydroquinate + Orthophosphate (R03083, EC 4.2.3.4). Catalysed by 3-dehydroquinate synthase: EGT29_03515.
3) 3-Dehydroquinate <=> 3-Dehydroshikimate. 3-Dehydroquinate <=> 3-Dehydroshikimate + H2O (R03084, EC 4.2.1.10). Catalysed by 3-dehydroquinate dehydratase II: aroQ (EGT29_23020).
4) 3-Dehydroshikimate <=> Shikimate. Shikimate + NADP+ <=> 3-Dehydroshikimate + NADPH + H+ (R02413, EC 1.1.1.25). Catalysed by shikimate dehydrogenase: EGT29_23090.
5) Shikimate <=> Shikimate 3-phosphate. ATP + Shikimate <=> ADP + Shikimate 3-phosphate (R02412, EC 2.7.1.71). Catalysed by shikimate kinase: EGT29_03510.
6) Shikimate 3-phosphate <=> 5-O-(1-Carboxyvinyl)-3-phosphoshikimate. Phosphoenolpyruvate + Shikimate 3-phosphate <=> Orthophosphate + 5-O-(1-Carboxyvinyl)-3-phosphoshikimate (R03460, EC 2.5.1.19). Catalysed by 3-phosphoshikimate 1-carboxyvinyltransferase: aroA (EGT29_08745).
7) 5-O-(1-Carboxyvinyl)-3-phosphoshikimate <=> Chorismate. 5-O-(1-Carboxyvinyl)-3-phosphoshikimate <=> Chorismate + Orthophosphate (R01714, EC 4.2.3.5). Catalysed by chorismate synthase: EGT29_16055.

## Trans-cinnamate degradation, trans-cinnamate => acetyl-CoA (module M00545, complete in this genome)
1) trans-Cinnamate <=> cis-3-(3-Carboxyethenyl)-3,5-cyclohexadiene-1,2-diol. trans-Cinnamate + Oxygen + NADH + H+ <=> cis-3-(3-Carboxyethenyl)-3,5-cyclohexadiene-1,2-diol + NAD+ (R06783, EC 1.14.12.19). Catalysed by 3-phenylpropionate/trans-cinnamate dioxygenase ferredoxin reductase component: EGT29_02770, EGT29_07260, EGT29_22650; 3-phenylpropionate/trans-cinnamate dioxygenase ferredoxin component: EGT29_02435, EGT29_02775, EGT29_26510.
2) cis-3-(3-Carboxyethenyl)-3,5-cyclohexadiene-1,2-diol <=> trans-2,3-Dihydroxycinnamate. Reaction R06785. No gene is listed for this step.
3) From the substrate of step 1: trans-Cinnamate <=> trans-3-Hydroxycinnamate. Reaction R06781. No gene is listed for this step.
4) trans-3-Hydroxycinnamate <=> trans-2,3-Dihydroxycinnamate. trans-3-Hydroxycinnamate + Oxygen + NADH + H+ <=> trans-2,3-Dihydroxycinnamate + H2O + NAD+ (R06787, EC 1.14.13.127). Catalysed by 3-(3-hydroxy-phenyl)propionate hydroxylase: EGT29_00345, EGT29_03090, EGT29_05690, EGT29_06330, EGT29_09005, EGT29_11960, EGT29_23065, EGT29_23685, EGT29_23800, EGT29_23875, EGT29_24225.
5) trans-2,3-Dihydroxycinnamate <=> 2-Hydroxy-6-ketononatrienedioate. trans-2,3-Dihydroxycinnamate + Oxygen <=> 2-Hydroxy-6-ketononatrienedioate (R06788, EC 1.13.11.16). Catalysed by 2,3-dihydroxyphenylpropionate 1,2-dioxygenase: EGT29_10730, EGT29_21780.
6) 2-Hydroxy-6-ketononatrienedioate <=> 2-Hydroxy-2,4-pentadienoate. 2-Hydroxy-6-ketononatrienedioate + H2O <=> 2-Hydroxy-2,4-pentadienoate + Fumarate (R06789, EC 3.7.1.14). Catalysed by 2-hydroxy-6-oxonona-2,4-dienedioate hydrolase: EGT29_07515, EGT29_10735.
7) 2-Hydroxy-2,4-pentadienoate <=> 4-Hydroxy-2-oxopentanoate. Reaction R02601 (EGT29_19210), as in step 5 of module M00569.
8) 4-Hydroxy-2-oxopentanoate <=> Acetaldehyde. Reaction R00750 (dmpG), as in step 6 of module M00569.
9) Acetaldehyde <=> Acetyl-CoA. Reaction R00228 (EGT29_26655), as in step 7 of module M00569.

## UDP-MurNAc biosynthesis, Fru-6P => UDP-MurNAc (module M00995, complete in this genome)
1) D-Fructose 6-phosphate <=> D-Glucosamine 6-phosphate. L-Glutamine + D-Fructose 6-phosphate <=> L-Glutamate + D-Glucosamine 6-phosphate (R00768, EC 2.6.1.16). Catalysed by glutamine---fructose-6-phosphate transaminase (isomerizing): glmS (EGT29_25630).
2) D-Glucosamine 6-phosphate <=> alpha-D-Glucosamine 1-phosphate. alpha-D-Glucosamine 1-phosphate <=> D-Glucosamine 6-phosphate (R02060, EC 5.4.2.10). Catalysed by phosphoglucosamine mutase: EGT29_04995, EGT29_18965.
3) alpha-D-Glucosamine 1-phosphate <=> N-Acetyl-alpha-D-glucosamine 1-phosphate. Acetyl-CoA + alpha-D-Glucosamine 1-phosphate <=> CoA + N-Acetyl-alpha-D-glucosamine 1-phosphate (R05332, EC 2.3.1.157). Catalysed by bifunctional UDP-N-acetylglucosamine pyrophosphorylase / glucosamine-1-phosphate N-acetyltransferase: glmU (EGT29_25620).
4) N-Acetyl-alpha-D-glucosamine 1-phosphate <=> UDP-N-acetyl-alpha-D-glucosamine. UTP + N-Acetyl-alpha-D-glucosamine 1-phosphate <=> Diphosphate + UDP-N-acetyl-alpha-D-glucosamine (R00416, EC 2.7.7.23). Catalysed by bifunctional UDP-N-acetylglucosamine pyrophosphorylase / glucosamine-1-phosphate N-acetyltransferase: glmU.
5) UDP-N-acetyl-alpha-D-glucosamine <=> UDP-N-acetyl-3-(1-carboxyvinyl)-D-glucosamine. Phosphoenolpyruvate + UDP-N-acetyl-alpha-D-glucosamine <=> UDP-N-acetyl-3-(1-carboxyvinyl)-D-glucosamine + Orthophosphate (R00660, EC 2.5.1.7). Catalysed by UDP-N-acetylglucosamine 1-carboxyvinyltransferase: murA (EGT29_24870).
6) UDP-N-acetyl-3-(1-carboxyvinyl)-D-glucosamine <=> UDP-N-acetylmuramate. UDP-N-acetylmuramate + NAD+ <=> UDP-N-acetyl-3-(1-carboxyvinyl)-D-glucosamine + NADH + H+ (R03191, EC 1.3.1.98). Catalysed by UDP-N-acetylmuramate dehydrogenase: EGT29_18535. Alternatively: UDP-N-acetylmuramate + NADP+ <=> UDP-N-acetyl-3-(1-carboxyvinyl)-D-glucosamine + NADPH + H+ (R03192, EC 1.3.1.98). Catalysed by UDP-N-acetylmuramate dehydrogenase: EGT29_18535.

## Tryptophan biosynthesis, chorismate => tryptophan (module M00023, complete in this genome)
1) Chorismate <=> Anthranilate. Chorismate + Ammonia <=> Anthranilate + Pyruvate + H2O (R00985, EC 4.1.3.27). Catalysed by anthranilate synthase component I: EGT29_23605; anthranilate synthase component II: EGT29_23535. Alternatively: Chorismate + L-Glutamine <=> Anthranilate + Pyruvate + L-Glutamate (R00986, EC 4.1.3.27). Catalysed by anthranilate synthase component I: EGT29_23605; anthranilate synthase component II: EGT29_23535.
2) Anthranilate <=> N-(5-Phospho-D-ribosyl)anthranilate. N-(5-Phospho-D-ribosyl)anthranilate + Diphosphate <=> Anthranilate + 5-Phospho-alpha-D-ribose 1-diphosphate (R01073, EC 2.4.2.18). Catalysed by anthranilate phosphoribosyltransferase: trpD (EGT29_23530).
3) N-(5-Phospho-D-ribosyl)anthranilate <=> 1-(2-Carboxyphenylamino)-1-deoxy-D-ribulose 5-phosphate (R03509, EC 5.3.1.24). Catalysed by phosphoribosylanthranilate isomerase: EGT29_16010.
4) 1-(2-Carboxyphenylamino)-1-deoxy-D-ribulose 5-phosphate <=> Indoleglycerol phosphate. 1-(2-Carboxyphenylamino)-1-deoxy-D-ribulose 5-phosphate <=> Indoleglycerol phosphate + CO2 + H2O (R03508, EC 4.1.1.48). Catalysed by indole-3-glycerol phosphate synthase: trpC (EGT29_23525).
5) Indoleglycerol phosphate <=> L-Tryptophan. L-Serine + Indoleglycerol phosphate <=> L-Tryptophan + D-Glyceraldehyde 3-phosphate + H2O (R02722, EC 4.2.1.20). Catalysed by tryptophan synthase alpha chain: EGT29_16000; tryptophan synthase beta chain: trpB (EGT29_16005).

## Glyoxylate cycle (module M00012, complete in this genome)
1) Acetyl-CoA + Oxaloacetate <=> Citrate. Reaction R00351 (EGT29_00550, EGT29_04430, EGT29_08050, gltA, EGT29_13180, EGT29_16810, EGT29_19655), as in step 1 of module M00009.
2) Citrate <=> cis-Aconitate. Reaction R01325 (acnB, acnA), as in step 2 of module M00009.
3) cis-Aconitate <=> Isocitrate. Reaction R01900 (acnB, acnA), as in step 2 of module M00009.
4) Isocitrate <=> Glyoxylate. Isocitrate <=> Succinate + Glyoxylate (R00479, EC 4.1.3.1). Catalysed by isocitrate/methylisocitrate lyase: aceA.
5) Acetyl-CoA + Glyoxylate <=> (S)-Malate. (S)-Malate + CoA <=> Acetyl-CoA + H2O + Glyoxylate (R00472, EC 2.3.3.9). Catalysed by malate synthase: EGT29_11130.
6) (S)-Malate <=> Oxaloacetate. Reaction R00342 (EGT29_12770), as in step 10 of module M00009.

## NAD biosynthesis, aspartate => quinolinate => NAD (module M00115, complete in this genome)
1) L-Aspartate <=> Iminoaspartate. L-Aspartate + NAD+ <=> Iminoaspartate + NADH + H+ (R07410, EC 1.4.1.21). Catalysed by aspartate dehydrogenase: EGT29_00760, EGT29_02180, EGT29_16640. Alternatively: L-Aspartate + NADP+ <=> Iminoaspartate + NADPH + H+ (R07407, EC 1.4.1.21). Catalysed by aspartate dehydrogenase: EGT29_00760, EGT29_02180, EGT29_16640.
